Latilactobacillus_curvatus_ELA214062_testmultiplegenomes (TheMEMOLab/SalmonMicrobialGenomeAtlas_SMGA): Pyrimidine metabolism
Organism: Latilactobacillus curvatus
49 reactions and 28 genes.
The model file names no subsystems; reactions are grouped by the subsystem or pathway that their identifiers have in BiGG, VMH, KEGG or MetaCyc, so a group may be only a fragment of its pathway.

reaction | equation | compartment | EC | gene rule | PMID
R_rxn00117: ATP UDP phosphotransferase | ATP + UDP → ADP + UTP | cytosol | 2.7.4.6 | unknown gene | -
R_rxn00368: UTP cytidine 5 phosphotransferase | UTP + Cytidine → H+ + UDP + CMP | cytosol | 2.7.1.48 | Latilactobacillus_curvatus_ELA214062__testmultiplegenomes.RAST.CDS.1084 | -
R_rxn00410: UTP ammonia ligase ADP forming | ATP + Ammonium + UTP → ADP + Phosphate + 2 H+ + CTP | cytosol | 6.3.4.2 | Latilactobacillus_curvatus_ELA214062__testmultiplegenomes.RAST.CDS.1794 | -
R_rxn05235: 2 Deoxyuridine 5 triphosphate oxydized thioredoxin 2 oxidoreductase | CTP + Reduced thioredoxin → H2O + DCTP + Oxidized thioredoxin | cytosol | 1.17.4.2 | Latilactobacillus_curvatus_ELA214062__testmultiplegenomes.RAST.CDS.63 | -
R_rxn01674: dCTP uridine 5 phosphotransferase | Uridine + DCTP ⇌ H+ + UMP + DCDP | cytosol | 2.7.1.48 | Latilactobacillus_curvatus_ELA214062__testmultiplegenomes.RAST.CDS.1084 | -
R_rxn01219: ATP dCMP phosphotransferase | ATP + H+ + DCMP ⇌ ADP + DCDP | cytosol | 2.7.4.14, 2.7.4.25 | Latilactobacillus_curvatus_ELA214062__testmultiplegenomes.RAST.CDS.569 | -
R_rxn01705: dCTP cytidine 5 phosphotransferase | Cytidine + DCTP ⇌ H+ + CMP + DCDP | cytosol | 2.7.1.48 | Latilactobacillus_curvatus_ELA214062__testmultiplegenomes.RAST.CDS.1084 | -
R_rxn00119: ATP UMP phosphotransferase | ATP + H+ + UMP ⇌ ADP + UDP | cytosol | 2.7.4.14, 2.7.4.22, 2.7.4.4 | Latilactobacillus_curvatus_ELA214062__testmultiplegenomes.RAST.CDS.809 | -
R_rxn00715: ITP uridine 5 phosphotransferase | ITP + Uridine ⇌ H+ + UMP + IDP | cytosol | 2.7.1.48 | Latilactobacillus_curvatus_ELA214062__testmultiplegenomes.RAST.CDS.1084 | -
R_rxn00707: ITP cytidine 5 phosphotransferase | Cytidine + ITP ⇌ H+ + CMP + IDP | cytosol | 2.7.1.48 | Latilactobacillus_curvatus_ELA214062__testmultiplegenomes.RAST.CDS.1084 | -
R_rxn01129: dATP uridine 5 phosphotransferase | Uridine + DATP ⇌ H+ + UMP + DADP | cytosol | 2.7.1.48 | Latilactobacillus_curvatus_ELA214062__testmultiplegenomes.RAST.CDS.1084 | -
R_rxn01128: dATP cytidine 5 phosphotransferase | Cytidine + DATP ⇌ H+ + CMP + DADP | cytosol | 2.7.1.48 | Latilactobacillus_curvatus_ELA214062__testmultiplegenomes.RAST.CDS.1084 | -
R_rxn01370: dGTP uridine 5 phosphotransferase | Uridine + DGTP ⇌ H+ + UMP + DGDP | cytosol | 2.7.1.48 | Latilactobacillus_curvatus_ELA214062__testmultiplegenomes.RAST.CDS.1084 | -
R_rxn01510: dGTP cytidine 5 phosphotransferase | Cytidine + DGTP ⇌ H+ + CMP + DGDP | cytosol | 2.7.1.48 | Latilactobacillus_curvatus_ELA214062__testmultiplegenomes.RAST.CDS.1084 | -
R_rxn01679: dUTP uridine 5 phosphotransferase | Uridine + DUTP ⇌ H+ + UMP + DUDP | cytosol | 2.7.1.48 | Latilactobacillus_curvatus_ELA214062__testmultiplegenomes.RAST.CDS.1084 | -
R_rxn01517: ATP dUMP phosphotransferase | ATP + H+ + DUMP ⇌ ADP + DUDP | cytosol | 2.7.4.4, 2.7.4.9 | Latilactobacillus_curvatus_ELA214062__testmultiplegenomes.RAST.CDS.633 | -
R_rxn01706: dUTP cytidine 5 phosphotransferase | Cytidine + DUTP ⇌ H+ + CMP + DUDP | cytosol | 2.7.1.48 | Latilactobacillus_curvatus_ELA214062__testmultiplegenomes.RAST.CDS.1084 | -
R_rxn05289: NADPH oxidized thioredoxin oxidoreductase | H+ + NADPH + Oxidized thioredoxin ⇌ NADP+ + Reduced thioredoxin | cytosol | 1.6.4.5, 1.8.1.9 | Latilactobacillus_curvatus_ELA214062__testmultiplegenomes.RAST.CDS.1561 or Latilactobacillus_curvatus_ELA214062__testmultiplegenomes.RAST.CDS.1613 | -
R_rxn05236: 2 Deoxyuridine 5 triphosphate oxydized thioredoxin 2 oxidoreductase | UTP + Reduced thioredoxin → H2O + DUTP + Oxidized thioredoxin | cytosol | 1.17.4.2 | Latilactobacillus_curvatus_ELA214062__testmultiplegenomes.RAST.CDS.63 | -
R_rxn01519: dUTP nucleotidohydrolase | H2O + DUTP → 2 H+ + Diphosphate + DUMP | cytosol | 3.6.1.19, 3.6.1.23 | Latilactobacillus_curvatus_ELA214062__testmultiplegenomes.RAST.CDS.243 | -
R_rxn01520: 5 10 Methylenetetrahydrofolate dUMP C methyltransferase | 5,10-Methylenetetrahydrofolate + DUMP → 7,8-Dihydrofolate + DTMP | cytosol | 2.1.1.45 | Latilactobacillus_curvatus_ELA214062__testmultiplegenomes.RAST.CDS.554 | -
R_rxn01513: ATP dTMP phosphotransferase | ATP + H+ + DTMP ⇌ ADP + DTDP | cytosol | 2.7.4.12, 2.7.4.13, 2.7.4.9 | Latilactobacillus_curvatus_ELA214062__testmultiplegenomes.RAST.CDS.633 | -
R_rxn01512: ATP dTDP phosphotransferase | ATP + DTDP → ADP + DTTP | cytosol | 2.7.4.6 | unknown gene | -
R_rxn01515: dTTP cytidine 5 phosphotransferase | Cytidine + DTTP → H+ + CMP + DTDP | cytosol | 2.7.1.48 | Latilactobacillus_curvatus_ELA214062__testmultiplegenomes.RAST.CDS.1084 | -
R_rxn01516: dTTP uridine 5 phosphotransferase | Uridine + DTTP → H+ + UMP + DTDP | cytosol | 2.7.1.48 | Latilactobacillus_curvatus_ELA214062__testmultiplegenomes.RAST.CDS.1084 | -
R_rxn06075: 2 Deoxyuridine 5 diphosphate oxidized thioredoxin 2 oxidoreductase | UDP + Reduced thioredoxin → H2O + DUDP + Oxidized thioredoxin | cytosol | 1.17.4.1 | Latilactobacillus_curvatus_ELA214062__testmultiplegenomes.RAST.CDS.727 and Latilactobacillus_curvatus_ELA214062__testmultiplegenomes.RAST.CDS.493 and Latilactobacillus_curvatus_ELA214062__testmultiplegenomes.RAST.CDS.492 | -
R_rxn06076: 2 Deoxycytidine diphosphate oxidized thioredoxin 2 oxidoreductase | CDP + Reduced thioredoxin → H2O + DCDP + Oxidized thioredoxin | cytosol | 1.17.4.1 | Latilactobacillus_curvatus_ELA214062__testmultiplegenomes.RAST.CDS.492 and Latilactobacillus_curvatus_ELA214062__testmultiplegenomes.RAST.CDS.493 and Latilactobacillus_curvatus_ELA214062__testmultiplegenomes.RAST.CDS.727 | -
R_rxn00412: UTP L glutamine amido ligase ADP forming | ATP + H2O + L-Glutamine + UTP → ADP + Phosphate + 2 H+ + L-Glutamate + CTP | cytosol | 6.3.4.2 | Latilactobacillus_curvatus_ELA214062__testmultiplegenomes.RAST.CDS.1794 | -
R_rxn00712: UTP uridine 5 phosphotransferase | UTP + Uridine → H+ + UDP + UMP | cytosol | 2.7.1.48 | Latilactobacillus_curvatus_ELA214062__testmultiplegenomes.RAST.CDS.1084 | -
R_rxn00364: ATP CMP phosphotransferase | ATP + H+ + CMP ⇌ ADP + CDP | cytosol | 2.7.4.14, 2.7.4.25 | Latilactobacillus_curvatus_ELA214062__testmultiplegenomes.RAST.CDS.569 | -
R_rxn00365: ATP cytidine 5 phosphotransferase | ATP + Cytidine → ADP + H+ + CMP | cytosol | 2.7.1.-, 2.7.1.213, 2.7.1.48 | Latilactobacillus_curvatus_ELA214062__testmultiplegenomes.RAST.CDS.1084 | -
R_rxn00369: GTP cytidine 5 phosphotransferase | GTP + Cytidine → H+ + GDP + CMP | cytosol | 2.7.1.-, 2.7.1.48 | Latilactobacillus_curvatus_ELA214062__testmultiplegenomes.RAST.CDS.1084 | -
R_rxn00414: hydrogen carbonate L glutamine amido ligase ADP forming carbamate phosphorylating | 2 ATP + H2O + L-Glutamine + Bicarbonate → 2 ADP + Phosphate + 2 H+ + L-Glutamate + Carbamoyl phosphate | cytosol | 6.3.5.5 | Latilactobacillus_curvatus_ELA214062__testmultiplegenomes.RAST.CDS.507 and Latilactobacillus_curvatus_ELA214062__testmultiplegenomes.RAST.CDS.506 | -
R_rxn01018: carbamoyl phosphate L aspartate carbamoyltransferase | Carbamoyl phosphate + L-Aspartate → Phosphate + H+ + N-Carbamoyl-L-aspartate | cytosol | 2.1.3.2 | Latilactobacillus_curvatus_ELA214062__testmultiplegenomes.RAST.CDS.504 | -
R_rxn01465: S dihydroorotate amidohydrolase | H2O + dhor_S ⇌ H+ + N-Carbamoyl-L-aspartate | cytosol | 3.5.2.3 | Latilactobacillus_curvatus_ELA214062__testmultiplegenomes.RAST.CDS.505 | -
R_rxn00709: ATP uridine 5 phosphotransferase | ATP + Uridine → ADP + H+ + UMP | cytosol | 2.7.1.48 | Latilactobacillus_curvatus_ELA214062__testmultiplegenomes.RAST.CDS.1084 | -
R_rxn00713: GTP uridine 5 phosphotransferase | GTP + Uridine → H+ + UMP + GDP | cytosol | 2.7.1.48 | Latilactobacillus_curvatus_ELA214062__testmultiplegenomes.RAST.CDS.1084 | -
R_rxn00797: Uridine ribohydrolase | H2O + Uridine ⇌ Uracil + D-Ribose | cytosol | 3.2.2.3, 3.2.2.8 | Latilactobacillus_curvatus_ELA214062__testmultiplegenomes.RAST.CDS.305 | -
R_rxn01541: Cytidine ribohydrolase | H2O + Cytidine ⇌ Cytosine + D-Ribose | cytosol | 3.2.2.3, 3.2.2.8 | Latilactobacillus_curvatus_ELA214062__testmultiplegenomes.RAST.CDS.305 | -
R_rxn00717: Cytosine aminohydrolase | H2O + H+ + Cytosine → Ammonium + Uracil | cytosol | 3.5.4.1 | Latilactobacillus_curvatus_ELA214062__testmultiplegenomes.RAST.CDS.772 | -
R_rxn00711: UMP diphosphate phospho alpha D ribosyltransferase | 5-Phospho-alpha-D-ribose 1-diphosphate + Uracil → H+ + Diphosphate + UMP | cytosol | 2.4.2.9 | Latilactobacillus_curvatus_ELA214062__testmultiplegenomes.RAST.CDS.993 and Latilactobacillus_curvatus_ELA214062__testmultiplegenomes.RAST.CDS.502 | -
R_rxn01025: 5 Methylcytosine aminohydrolase | H2O + H+ + 5mtc → Ammonium + Thymine | cytosol | 3.5.4.1 | Latilactobacillus_curvatus_ELA214062__testmultiplegenomes.RAST.CDS.772 | -
R_rxn01143: ATP thymidine 5 phosphotransferase | ATP + Thymidine → ADP + H+ + DTMP | cytosol | 2.7.1.21 | Latilactobacillus_curvatus_ELA214062__testmultiplegenomes.RAST.CDS.998 | -
R_rxn01217: dCMP aminohydrolase | H2O + H+ + DCMP → Ammonium + DUMP | cytosol | 3.5.4.12 | Latilactobacillus_curvatus_ELA214062__testmultiplegenomes.RAST.CDS.1321 | -
R_rxn01218: 2 Deoxycytidine 5 monophosphate phosphohydrolase | H2O + DCMP → Phosphate + Deoxycytidine | cytosol | 3.1.3.-, 3.1.3.5 | Latilactobacillus_curvatus_ELA214062__testmultiplegenomes.RAST.CDS.1615 | -
R_rxn01361: S dihydroorotate NAD plus oxidoreductase | NAD+ + dhor_S ⇌ H+ + NADH + Orotate | cytosol | 1.3.1.14, 1.3.3.2 | Latilactobacillus_curvatus_ELA214062__testmultiplegenomes.RAST.CDS.508 or Latilactobacillus_curvatus_ELA214062__testmultiplegenomes.RAST.CDS.509 | -
R_rxn01362: Orotidine 5 phosphate diphosphate phospho alpha D ribosyl transferase | 5-Phospho-alpha-D-ribose 1-diphosphate + Orotate → H+ + Diphosphate + Orotidine 5'-phosphate | cytosol | 2.4.2.10 | Latilactobacillus_curvatus_ELA214062__testmultiplegenomes.RAST.CDS.511 | -
R_rxn00710: orotidine 5 phosphate carboxy lyase UMP forming | H+ + Orotidine 5'-phosphate → CO2 + UMP | cytosol | 4.1.1.23 | Latilactobacillus_curvatus_ELA214062__testmultiplegenomes.RAST.CDS.510 | -
R_rxn01518: ATP deoxyuridine 5 phosphotransferase | ATP + Deoxyuridine → ADP + H+ + DUMP | cytosol | 2.7.1.21 | Latilactobacillus_curvatus_ELA214062__testmultiplegenomes.RAST.CDS.998 | -